A KEGG organism pathway
Organism: Streptococcus pneumoniae Taiwan19F-14 (serotype 19F) (Prokaryotes > Bacteria > Bacilli > Streptococcus)
Genes are placed on KEGG's reference pathway by orthology. The organism may not use every step.

## Reactions
- L-Glutamate <=> Ammonia + 2-Oxoglutarate. L-Glutamate + NADP+ + H2O <=> 2-Oxoglutarate + Ammonia + NADPH + H+ (R00248, EC 1.4.1.4). Catalysed by glutamate dehydrogenase (NADP+): SPT_0923.
- L-Glutamate => L-Glutamine. ATP + L-Glutamate + Ammonia <=> ADP + Orthophosphate + L-Glutamine (R00253, EC 6.3.1.2). Catalysed by glutamine synthetase: glnA (SPT_0539).
- L-Glutamine => Ammonia + L-Glutamate. L-Glutamine + H2O <=> L-Glutamate + Ammonia (R00256, EC 6.3.5.5). Catalysed by carbamoyl-phosphate synthase large subunit: carB (SPT_0952); carbamoyl-phosphate synthase small subunit: carA (SPT_0951).
- L-Glutamine => Carbamoyl phosphate. 2 ATP + L-Glutamine + HCO3- + H2O <=> 2 ADP + Orthophosphate + L-Glutamate + Carbamoyl phosphate (R00575, EC 6.3.5.5). Catalysed by carbamoyl-phosphate synthase large subunit: carB; carbamoyl-phosphate synthase small subunit: carA.
- L-Glutamine => D-Glucosamine 6-phosphate. L-Glutamine + D-Fructose 6-phosphate <=> L-Glutamate + D-Glucosamine 6-phosphate (R00768, EC 2.6.1.16). Catalysed by glutamine---fructose-6-phosphate transaminase (isomerizing): glmS (SPT_0313).
- L-Glutamine => 5-Phosphoribosylamine. 5-Phosphoribosylamine + Diphosphate + L-Glutamate <=> L-Glutamine + 5-Phospho-alpha-D-ribose 1-diphosphate + H2O (R01072, EC 2.4.2.14). Catalysed by amidophosphoribosyltransferase: purF (SPT_0085).
- L-Alanine <=> Pyruvate. L-Alanine + 2-Oxoglutarate <=> Pyruvate + L-Glutamate (R00258, EC 2.6.1.2). Catalysed by alanine-synthesizing transaminase: SPT_1974.
- L-Aspartate => L-Asparagine. ATP + L-Aspartate + Ammonia <=> AMP + Diphosphate + L-Asparagine (R00483, EC 6.3.1.1). Catalysed by aspartate--ammonia ligase: asnA (SPT_1950).
- L-Asparagine => L-Aspartate. L-Asparagine + H2O <=> L-Aspartate + Ammonia (R00485, EC 3.5.1.1). Catalysed by L-asparaginase: SPT_1978.
- L-Asparagine => 2-Oxosuccinamate. L-Asparagine + 2-Oxo acid <=> 2-Oxosuccinamate + L-Amino acid (R01346, EC 2.6.1.14). Catalysed by asparagine---oxo-acid transaminase: SPT_1482.
- L-Aspartate => N6-(1,2-Dicarboxyethyl)-AMP. GTP + IMP + L-Aspartate <=> GDP + Orthophosphate + N6-(1,2-Dicarboxyethyl)-AMP (R01135, EC 6.3.4.4). Catalysed by adenylosuccinate synthase: purA (SPT_0059).
- N6-(1,2-Dicarboxyethyl)-AMP => Fumarate. N6-(1,2-Dicarboxyethyl)-AMP <=> Fumarate + AMP (R01083, EC 4.3.2.2). Catalysed by adenylosuccinate lyase: purB (SPT_0094).
- L-Aspartate => N-Carbamoyl-L-aspartate. Carbamoyl phosphate + L-Aspartate <=> Orthophosphate + N-Carbamoyl-L-aspartate (R01397, EC 2.1.3.2). Catalysed by aspartate carbamoyltransferase catalytic subunit: pyrB (SPT_0950).

This pathway is Alanine, aspartate and glutamate metabolism - Streptococcus pneumoniae Taiwan19F-14 (serotype 19F).
KEGG pathway snt00250
Class: Metabolism > Amino acid metabolism
